One carbon pool by folate in Marinobacter adhaerens HP15
Subsystem of KBase model GCF_000166295.1, a genome-scale metabolic model of Marinobacter adhaerens HP15. It holds 7 reactions and 7 genes.
The model file names no subsystems; reactions are grouped by the subsystem or pathway that their identifiers have in BiGG, VMH, KEGG or MetaCyc, so a group may be only a fragment of its pathway.

1. 5-methyltetrahydrofolate:NADP+ oxidoreductase, EC 1.5.1.20
   NADP + 5-Methyltetrahydrofolate <-> NADPH + H+ + 5-10-Methylenetetrahydrofolate  (cytosol)
   Genes: HP15_RS14455

2. 5,10-methylenetetrahydrofolate:NADP+ oxidoreductase, EC 1.5.1.5
   NADP + 5-10-Methylenetetrahydrofolate <-> NADPH + 5-10-Methenyltetrahydrofolate  (cytosol)
   Genes: HP15_RS10905

3. 5,10-Methenyltetrahydrofolate 5-hydrolase(decyclizing), EC 3.5.4.9
   H2O + 5-10-Methenyltetrahydrofolate <-> H+ + 10-Formyltetrahydrofolate  (cytosol)
   Genes: HP15_RS10905

4. 5-methyltetrahydrofolate:NAD+ oxidoreductase, EC 1.5.1.20
   NAD + 5-Methyltetrahydrofolate <-> NADH + H+ + 5-10-Methylenetetrahydrofolate  (cytosol)
   Genes: HP15_RS14455

5. 5-Formyltetrahydrofolate cyclo-ligase (ADP-forming), EC 6.3.3.2
   ATP + 5-Formyltetrahydrofolate -> ADP + Phosphate + 5-10-Methenyltetrahydrofolate  (cytosol)
   Genes: HP15_RS15930

6. 5,6,7,8-Tetrahydrofolate:NADP+ oxidoreductase, EC 1.5.1.3
   NADP + Tetrahydrofolate <-> NADPH + H+ + Dihydrofolate  (cytosol)
   Genes: (HP15_RS14845 and HP15_RS18390 and HP15_RS00340) or HP15_RS02930

7. Dihydrofolate:NADP+ oxidoreductase, EC 1.5.1.3
   NADP + Dihydrofolate <-> NADPH + H+ + Folate  (cytosol)
   Genes: (HP15_RS14845 and HP15_RS18390 and HP15_RS00340) or HP15_RS02930

Genes: HP15_RS14455, HP15_RS10905, HP15_RS15930, HP15_RS14845, HP15_RS18390, HP15_RS00340, HP15_RS02930